reduced_model_WT_P2_Bio141_with_exchange_reactions (LewisLabUCSD/iCHO3K): TRANSPORT, LYSOSOMAL
Organism: an organism or community that the file does not name
69 reactions and 36 genes.

1. 7-glutamyl-10FTHF transport, lysosomal (10FTHF7GLUtl)
   10-formyltetrahydrofolate-[glu](7) [cytosol] -> 10-formyltetrahydrofolate-[glu](7) [lysosome]

2. 10-Formyltetrahydrofolate lysosomal transport via diffusion (10FTHFtl)
   10-formyltetrahydrofolate [cytosol] <-> 10-formyltetrahydrofolate [lysosome]

3. 7-glutamyl-DHF transport, lysosomal (7DHFtl)
   heptaglutamyl folate (dhf) [cytosol] -> heptaglutamyl folate (dhf) [lysosome]

4. 7-glutamyl-THF transport, lysosomal (7THFtl)
   heptaglutamyl folate (thf) [cytosol] -> heptaglutamyl folate (thf) [lysosome]

5. acgagbside hs intracellular transport (ACGAGBSIDEtl)
   alpha galnac globoside [cytosol] <-> alpha galnac globoside [lysosome]

6. N-acetyl-galactosamine lysosomal efflux (ACGALtly)
   n-acetyl-d-galactosamine [lysosome] -> n-acetyl-d-galactosamine [cytosol]

7. N-acetyl-glucosamine lysosomal efflux (ACGAMtly)
   n-acetyl-d-glucosamine [lysosome] <-> n-acetyl-d-glucosamine [cytosol]

8. N-acetylneuraminate transport into lysososme (ACNAMlt)
   proton [cytosol] + n-acetylneuraminate [cytosol] <-> proton [lysosome] + n-acetylneuraminate [lysosome]
   Genes: Slc17a5

9. adenosine facilated transport from lysosome (ADNtl)
   adenosine [lysosome] <-> adenosine [cytosol]
   Genes: Slc29a3

10. V-type ATPase, H+ transporting, lysosomal (ATPasel), EC 3.6.3.14
   atp c10h12n5o13p3 [cytosol] + 3 proton [cytosol] + h2o [cytosol] -> phosphate [cytosol] + adp c10h12n5o10p2 [cytosol] + 4 proton [lysosome]
   Genes: ((Atp6v0a4 and Atp6v0b and Atp6v0c and Atp6v0e1 and Atp6v0d2) or (Atp6v0a4 and Atp6v0b and Atp6v0c and Atp6v0e1 and Atp6v0d1) or (Atp6v0b and Atp6v0c and Atp6v0e1 and Atp6v0a1 and Atp6v0d2) or (Atp6v0b and Atp6v0c and Atp6v0e1 and Atp6v0a1 and Atp6v0d1) or (Atp6v0b and Atp6v0c and Atp6v0e1 and Atp6v0a4 and Atp6v0d2) or (Atp6v0b and Atp6v0c and Atp6v0e1 and Tcirg1 and Atp6v0d1) or (Atp6v0b and Atp6v0c and Atp6v0e1 and Atp6v0d2 and Atp6v0a4) or (Atp6v0b and Atp6v0c and Atp6v0e1 and Atp6v0d1 and Atp6v0a2) or (Atp6v0b and Atp6v0c and Atp6v0e1 and Tcirg1 and Atp6v0d2) or (Atp6v0b and Atp6v0c and Atp6v0e1 and Atp6v0a4 and Atp6v0d1) or (Atp6v0b and Atp6v0c and Atp6v0e1 and Atp6v0d2 and Atp6v0a2) or (Atp6v0b and Atp6v0c and Atp6v0e1 and Atp6v0d1 and Atp6v0a4) or (Atp6v0b and Atp6v0c and Atp6v0e1 and Tcirg1 and Atp6v0d2) or (Atp6v0b and Atp6v0c and Atp6v0e1 and Tcirg1 and Atp6v0d1)) and ((Atp6v1d and Atp6v1f and Atp6v1e1 and Atp6v1c2 and Atp6v1a and Atp6v1h and Atp6v1g1 and Atp6v1b2) or (Atp6v1d and Atp6v1f and Atp6v1g3 and Atp6v1c2 and Atp6v1b1 and Atp6v1e2 and Atp6v1h and Atp6v1a) or (Atp6v1d and Atp6v1h and Atp6v1f and Atp6v1g2 and Atp6v1e2 and Atp6v1a and Atp6v1b2 and Atp6v1c1) or (Atp6v1d and Atp6v1f and Atp6v1c2 and Atp6v1g2 and Atp6v1a and Atp6v1e2 and Atp6v1h and Atp6v1b2) or (Atp6v1d and Atp6v1f and Atp6v1g2 and Atp6v1h and Atp6v1e1 and Atp6v1c1 and Atp6v1a and Atp6v1b2) or (Atp6v1d and Atp6v1h and Atp6v1f and Atp6v1g2 and Atp6v1e1 and Atp6v1a and Atp6v1c1 and Atp6v1b2) or (Atp6v1d and Atp6v1h and Atp6v1f and Atp6v1g3 and Atp6v1e1 and Atp6v1b1 and Atp6v1a and Atp6v1c1) or (Atp6v1d and Atp6v1f and Atp6v1c2 and Atp6v1e2 and Atp6v1g3 and Atp6v1h and Atp6v1a and Atp6v1b2) or (Atp6v1d and Atp6v1f and Atp6v1g3 and Atp6v1e1 and Atp6v1b1 and Atp6v1a and Atp6v1h and Atp6v1c1) or (Atp6v1d and Atp6v1f and Atp6v1h and Atp6v1e1 and Atp6v1c2 and Atp6v1g2 and Atp6v1b1 and Atp6v1a) or (Atp6v1d and Atp6v1f and Atp6v1g2 and Atp6v1c1 and Atp6v1a and Atp6v1e2 and Atp6v1h and Atp6v1b2) or (Atp6v1d and Atp6v1h and Atp6v1f and Atp6v1a and Atp6v1e2 and Atp6v1g1 and Atp6v1c1 and Atp6v1b2) or (Atp6v1d and Atp6v1h and Atp6v1f and Atp6v1g2 and Atp6v1c2 and Atp6v1b1 and Atp6v1e2 and Atp6v1a) or (Atp6v1d and Atp6v1f and Atp6v1g2 and Atp6v1b1 and Atp6v1e1 and Atp6v1c1 and Atp6v1a and Atp6v1h) or (Atp6v1d and Atp6v1f and Atp6v1e2 and Atp6v1g3 and Atp6v1h and Atp6v1a and Atp6v1b2 and Atp6v1c1) or (Atp6v1d and Atp6v1h and Atp6v1f and Atp6v1g2 and Atp6v1e2 and Atp6v1c1 and Atp6v1a and Atp6v1b2) or (Atp6v1d and Atp6v1f and Atp6v1h and Atp6v1e1 and Atp6v1b1 and Atp6v1a and Atp6v1g3 and Atp6v1c1) or (Atp6v1d and Atp6v1h and Atp6v1f and Atp6v1g2 and Atp6v1e1 and Atp6v1c1 and Atp6v1b1 and Atp6v1a) or (Atp6v1d and Atp6v1f and Atp6v1e1 and Atp6v1a and Atp6v1h and Atp6v1g3 and Atp6v1c1 and Atp6v1b2) or (Atp6v1d and Atp6v1h and Atp6v1f and Atp6v1g2 and Atp6v1b1 and Atp6v1e2 and Atp6v1c1 and Atp6v1a) or (Atp6v1d and Atp6v1f and Atp6v1g2 and Atp6v1e2 and Atp6v1h and Atp6v1a and Atp6v1b2 and Atp6v1c1) or (Atp6v1d and Atp6v1h and Atp6v1f and Atp6v1b1 and Atp6v1a and Atp6v1e2 and Atp6v1g1 and Atp6v1c1) or (Atp6v1d and Atp6v1h and Atp6v1f and Atp6v1g2 and Atp6v1b1 and Atp6v1e2 and Atp6v1c1 and Atp6v1a) or (Atp6v1d and Atp6v1f and Atp6v1g3 and Atp6v1c2 and Atp6v1b1 and Atp6v1a and Atp6v1e2 and Atp6v1h) or (Atp6v1d and Atp6v1f and Atp6v1c2 and Atp6v1b1 and Atp6v1e2 and Atp6v1g3 and Atp6v1h and Atp6v1a) or (Atp6v1d and Atp6v1f and Atp6v1g2 and Atp6v1b1 and Atp6v1h and Atp6v1e1 and Atp6v1a and Atp6v1c1) or (Atp6v1d and Atp6v1h and Atp6v1f and Atp6v1g3 and Atp6v1e1 and Atp6v1c1 and Atp6v1a and Atp6v1b2) or (Atp6v1d and Atp6v1h and Atp6v1f and Atp6v1g3 and Atp6v1e2 and Atp6v1a and Atp6v1b2 and Atp6v1c1) or (Atp6v1d and Atp6v1f and Atp6v1g3 and Atp6v1e1 and Atp6v1a and Atp6v1h and Atp6v1c1 and Atp6v1b2) or (Atp6v1d and Atp6v1h and Atp6v1f and Atp6v1b1 and Atp6v1e2 and Atp6v1g3 and Atp6v1c1 and Atp6v1a) or (Atp6v1d and Atp6v1f and Atp6v1e2 and Atp6v1g3 and Atp6v1h and Atp6v1c1 and Atp6v1a and Atp6v1b2) or (Atp6v1d and Atp6v1f and Atp6v1c2 and Atp6v1g2 and Atp6v1b1 and Atp6v1e2 and Atp6v1h and Atp6v1a) or (Atp6v1d and Atp6v1h and Atp6v1f and Atp6v1g3 and Atp6v1e1 and Atp6v1c2 and Atp6v1a and Atp6v1b2) or (Atp6v1d and Atp6v1h and Atp6v1f and Atp6v1c2 and Atp6v1a and Atp6v1e2 and Atp6v1g1 and Atp6v1b2) or (Atp6v1d and Atp6v1f and Atp6v1c1 and Atp6v1g2 and Atp6v1a and Atp6v1e2 and Atp6v1h and Atp6v1b2) or (Atp6v1d and Atp6v1f and Atp6v1g3 and Atp6v1b1 and Atp6v1e2 and Atp6v1h and Atp6v1c1 and Atp6v1a) or (Atp6v1d and Atp6v1h and Atp6v1f and Atp6v1e1 and Atp6v1g2 and Atp6v1b1 and Atp6v1a and Atp6v1c1) or (Atp6v1d and Atp6v1f and Atp6v1h and Atp6v1g3 and Atp6v1e1 and Atp6v1c2 and Atp6v1a and Atp6v1b2) or (Atp6v1d and Atp6v1h and Atp6v1f and Atp6v1e1 and Atp6v1c1 and Atp6v1a and Atp6v1g3 and Atp6v1b2) or (Atp6v1d and Atp6v1h and Atp6v1f and Atp6v1g2 and Atp6v1e2 and Atp6v1c1 and Atp6v1a and Atp6v1b2) or (Atp6v1d and Atp6v1f and Atp6v1g2 and Atp6v1h and Atp6v1e1 and Atp6v1a and Atp6v1b2 and Atp6v1c1) or (Atp6v1d and Atp6v1f and Atp6v1g2 and Atp6v1e1 and Atp6v1c1 and Atp6v1a and Atp6v1h and Atp6v1b2) or (Atp6v1d and Atp6v1f and Atp6v1g2 and Atp6v1e2 and Atp6v1h and Atp6v1a and Atp6v1b2 and Atp6v1c1) or (Atp6v1d and Atp6v1f and Atp6v1g3 and Atp6v1e1 and Atp6v1c1 and Atp6v1a and Atp6v1h and Atp6v1b2) or (Atp6v1d and Atp6v1f and Atp6v1g3 and Atp6v1e2 and Atp6v1h and Atp6v1c1 and Atp6v1a and Atp6v1b2) or (Atp6v1d and Atp6v1f and Atp6v1e1 and Atp6v1c1 and Atp6v1a and Atp6v1h and Atp6v1g1 and Atp6v1b2) or (Atp6v1d and Atp6v1f and Atp6v1g2 and Atp6v1b1 and Atp6v1h and Atp6v1e1 and Atp6v1c1 and Atp6v1a) or (Atp6v1d and Atp6v1f and Atp6v1e1 and Atp6v1c2 and Atp6v1a and Atp6v1h and Atp6v1g3 and Atp6v1b2) or (Atp6v1d and Atp6v1h and Atp6v1f and Atp6v1e1 and Atp6v1c2 and Atp6v1a and Atp6v1g1 and Atp6v1b2) or (Atp6v1d and Atp6v1f and Atp6v1g3 and Atp6v1b1 and Atp6v1e2 and Atp6v1h and Atp6v1a and Atp6v1c1) or (Atp6v1d and Atp6v1f and Atp6v1h and Atp6v1g3 and Atp6v1e1 and Atp6v1b1 and Atp6v1a and Atp6v1c1) or (Atp6v1d and Atp6v1f and Atp6v1h and Atp6v1e1 and Atp6v1a and Atp6v1g3 and Atp6v1c1 and Atp6v1b2) or (Atp6v1d and Atp6v1f and Atp6v1a and Atp6v1e2 and Atp6v1h and Atp6v1g1 and Atp6v1c1 and Atp6v1b2) or (Atp6v1d and Atp6v1f and Atp6v1g2 and Atp6v1b1 and Atp6v1e2 and Atp6v1h and Atp6v1c1 and Atp6v1a) or (Atp6v1d and Atp6v1f and Atp6v1h and Atp6v1g3 and Atp6v1e1 and Atp6v1c1 and Atp6v1b1 and Atp6v1a) or (Atp6v1d and Atp6v1h and Atp6v1f and Atp6v1e1 and Atp6v1c2 and Atp6v1g2 and Atp6v1a and Atp6v1b2) or (Atp6v1d and Atp6v1f and Atp6v1g2 and Atp6v1b1 and Atp6v1h and Atp6v1e1 and Atp6v1a and Atp6v1c1) or (Atp6v1d and Atp6v1f and Atp6v1c2 and Atp6v1a and Atp6v1e2 and Atp6v1h and Atp6v1g1 and Atp6v1b2) or (Atp6v1d and Atp6v1h and Atp6v1f and Atp6v1e1 and Atp6v1c1 and Atp6v1a and Atp6v1g1 and Atp6v1b2) or (Atp6v1d and Atp6v1h and Atp6v1f and Atp6v1b1 and Atp6v1g3 and Atp6v1e1 and Atp6v1c1 and Atp6v1a) or (Atp6v1d and Atp6v1h and Atp6v1f and Atp6v1c1 and Atp6v1b1 and Atp6v1a and Atp6v1e2 and Atp6v1g1) or (Atp6v1d and Atp6v1f and Atp6v1e1 and Atp6v1c2 and Atp6v1b1 and Atp6v1a and Atp6v1h and Atp6v1g3) or (Atp6v1d and Atp6v1h and Atp6v1f and Atp6v1g2 and Atp6v1b1 and Atp6v1e2 and Atp6v1a and Atp6v1c1) or (Atp6v1d and Atp6v1h and Atp6v1f and Atp6v1c2 and Atp6v1b1 and Atp6v1a and Atp6v1e2 and Atp6v1g1) or (Atp6v1d and Atp6v1f and Atp6v1h and Atp6v1e1 and Atp6v1c2 and Atp6v1a and Atp6v1g3 and Atp6v1b2) or (Atp6v1d and Atp6v1f and Atp6v1c2 and Atp6v1a and Atp6v1e2 and Atp6v1h and Atp6v1g3 and Atp6v1b2) or (Atp6v1d and Atp6v1f and Atp6v1g2 and Atp6v1h and Atp6v1e1 and Atp6v1a and Atp6v1b2 and Atp6v1c1) or (Atp6v1d and Atp6v1f and Atp6v1g2 and Atp6v1h and Atp6v1e1 and Atp6v1c2 and Atp6v1a and Atp6v1b2) or (Atp6v1d and Atp6v1f and Atp6v1g3 and Atp6v1c2 and Atp6v1a and Atp6v1e2 and Atp6v1h and Atp6v1b2) or (Atp6v1d and Atp6v1f and Atp6v1e1 and Atp6v1c1 and Atp6v1a and Atp6v1h and Atp6v1g3 and Atp6v1b2) or (Atp6v1d and Atp6v1h and Atp6v1f and Atp6v1g3 and Atp6v1b1 and Atp6v1e2 and Atp6v1c1 and Atp6v1a) or (Atp6v1d and Atp6v1f and Atp6v1h and Atp6v1c2 and Atp6v1b1 and Atp6v1a and Atp6v1e2 and Atp6v1g1) or (Atp6v1d and Atp6v1h and Atp6v1f and Atp6v1e2 and Atp6v1g3 and Atp6v1a and Atp6v1b2 and Atp6v1c1) or (Atp6v1d and Atp6v1h and Atp6v1f and Atp6v1c2 and Atp6v1e2 and Atp6v1g3 and Atp6v1a and Atp6v1b2) or (Atp6v1d and Atp6v1f and Atp6v1b1 and Atp6v1g1 and Atp6v1h and Atp6v1e1 and Atp6v1c1 and Atp6v1a) or (Atp6v1d and Atp6v1h and Atp6v1f and Atp6v1e1 and Atp6v1c1 and Atp6v1b1 and Atp6v1a and Atp6v1g1) or (Atp6v1d and Atp6v1f and Atp6v1g2 and Atp6v1b1 and Atp6v1a and Atp6v1e2 and Atp6v1h and Atp6v1c1) or (Atp6v1d and Atp6v1f and Atp6v1h and Atp6v1g3 and Atp6v1e1 and Atp6v1c2 and Atp6v1b1 and Atp6v1a) or (Atp6v1d and Atp6v1f and Atp6v1b1 and Atp6v1g1 and Atp6v1h and Atp6v1e1 and Atp6v1a and Atp6v1c1) or (Atp6v1d and Atp6v1f and Atp6v1g1 and Atp6v1h and Atp6v1e1 and Atp6v1a and Atp6v1b2 and Atp6v1c1) or (Atp6v1d and Atp6v1f and Atp6v1e1 and Atp6v1c2 and Atp6v1b1 and Atp6v1a and Atp6v1h and Atp6v1g1) or (Atp6v1d and Atp6v1h and Atp6v1f and Atp6v1g2 and Atp6v1c2 and Atp6v1e2 and Atp6v1a and Atp6v1b2) or (Atp6v1d and Atp6v1f and Atp6v1e1 and Atp6v1c2 and Atp6v1g2 and Atp6v1b1 and Atp6v1a and Atp6v1h) or (Atp6v1d and Atp6v1f and Atp6v1b1 and Atp6v1e2 and Atp6v1g3 and Atp6v1h and Atp6v1a and Atp6v1c1) or (Atp6v1d and Atp6v1f and Atp6v1b1 and Atp6v1g3 and Atp6v1e1 and Atp6v1c1 and Atp6v1a and Atp6v1h) or (Atp6v1d and Atp6v1h and Atp6v1f and Atp6v1g3 and Atp6v1c2 and Atp6v1b1 and Atp6v1e2 and Atp6v1a) or (Atp6v1d and Atp6v1h and Atp6v1f and Atp6v1e1 and Atp6v1b1 and Atp6v1a and Atp6v1g3 and Atp6v1c1) or (Atp6v1d and Atp6v1h and Atp6v1f and Atp6v1g3 and Atp6v1e2 and Atp6v1c1 and Atp6v1a and Atp6v1b2) or (Atp6v1d and Atp6v1f and Atp6v1e1 and Atp6v1b1 and Atp6v1a and Atp6v1h and Atp6v1g1 and Atp6v1c1) or (Atp6v1d and Atp6v1f and Atp6v1g2 and Atp6v1c2 and Atp6v1b1 and Atp6v1e2 and Atp6v1h and Atp6v1a) or (Atp6v1d and Atp6v1f and Atp6v1h and Atp6v1e1 and Atp6v1c1 and Atp6v1a and Atp6v1g3 and Atp6v1b2) or (Atp6v1d and Atp6v1f and Atp6v1c2 and Atp6v1g2 and Atp6v1e2 and Atp6v1h and Atp6v1a and Atp6v1b2) or (Atp6v1d and Atp6v1f and Atp6v1g2 and Atp6v1b1 and Atp6v1e2 and Atp6v1h and Atp6v1a and Atp6v1c1) or (Atp6v1d and Atp6v1h and Atp6v1f and Atp6v1e1 and Atp6v1a and Atp6v1g1 and Atp6v1c1 and Atp6v1b2) or (Atp6v1d and Atp6v1f and Atp6v1g2 and Atp6v1b1 and Atp6v1a and Atp6v1e2 and Atp6v1h and Atp6v1c1) or (Atp6v1d and Atp6v1f and Atp6v1g2 and Atp6v1b1 and Atp6v1h and Atp6v1e1 and Atp6v1c1 and Atp6v1a) or (Atp6v1d and Atp6v1h and Atp6v1f and Atp6v1g2 and Atp6v1e1 and Atp6v1c1 and Atp6v1a and Atp6v1b2) or (Atp6v1d and Atp6v1f and Atp6v1g2 and Atp6v1h and Atp6v1e1 and Atp6v1c1 and Atp6v1a and Atp6v1b2) or (Atp6v1d and Atp6v1f and Atp6v1g3 and Atp6v1c1 and Atp6v1a and Atp6v1e2 and Atp6v1h and Atp6v1b2) or (Atp6v1d and Atp6v1h and Atp6v1f and Atp6v1g3 and Atp6v1e1 and Atp6v1a and Atp6v1c1 and Atp6v1b2) or (Atp6v1d and Atp6v1f and Atp6v1g2 and Atp6v1c2 and Atp6v1a and Atp6v1e2 and Atp6v1h and Atp6v1b2) or (Atp6v1d and Atp6v1f and Atp6v1g3 and Atp6v1e2 and Atp6v1h and Atp6v1a and Atp6v1b2 and Atp6v1c1) or (Atp6v1d and Atp6v1f and Atp6v1g2 and Atp6v1e1 and Atp6v1a and Atp6v1h and Atp6v1b2 and Atp6v1c1) or (Atp6v1d and Atp6v1f and Atp6v1g2 and Atp6v1b1 and Atp6v1e1 and Atp6v1a and Atp6v1h and Atp6v1c1) or (Atp6v1d and Atp6v1f and Atp6v1h and Atp6v1c2 and Atp6v1a and Atp6v1e2 and Atp6v1g1 and Atp6v1b2) or (Atp6v1d and Atp6v1f and Atp6v1g3 and Atp6v1c1 and Atp6v1b1 and Atp6v1a and Atp6v1e2 and Atp6v1h) or (Atp6v1d and Atp6v1h and Atp6v1f and Atp6v1g2 and Atp6v1b1 and Atp6v1e2 and Atp6v1a and Atp6v1c1) or (Atp6v1d and Atp6v1f and Atp6v1g3 and Atp6v1a and Atp6v1e2 and Atp6v1h and Atp6v1c1 and Atp6v1b2) or (Atp6v1d and Atp6v1f and Atp6v1g3 and Atp6v1e1 and Atp6v1c1 and Atp6v1b1 and Atp6v1a and Atp6v1h) or (Atp6v1d and Atp6v1h and Atp6v1f and Atp6v1g3 and Atp6v1e1 and Atp6v1c2 and Atp6v1b1 and Atp6v1a) or (Atp6v1d and Atp6v1f and Atp6v1h and Atp6v1g3 and Atp6v1e1 and Atp6v1a and Atp6v1c1 and Atp6v1b2) or (Atp6v1d and Atp6v1h and Atp6v1f and Atp6v1g2 and Atp6v1e2 and Atp6v1a and Atp6v1b2 and Atp6v1c1) or (Atp6v1d and Atp6v1f and Atp6v1h and Atp6v1b1 and Atp6v1a and Atp6v1e2 and Atp6v1g1 and Atp6v1c1) or (Atp6v1d and Atp6v1f and Atp6v1h and Atp6v1g3 and Atp6v1e1 and Atp6v1c1 and Atp6v1a and Atp6v1b2) or (Atp6v1d and Atp6v1f and Atp6v1e1 and Atp6v1c2 and Atp6v1g2 and Atp6v1a and Atp6v1h and Atp6v1b2) or (Atp6v1d and Atp6v1f and Atp6v1c1 and Atp6v1g2 and Atp6v1b1 and Atp6v1a and Atp6v1e2 and Atp6v1h) or (Atp6v1d and Atp6v1h and Atp6v1f and Atp6v1g3 and Atp6v1c2 and Atp6v1e2 and Atp6v1a and Atp6v1b2) or (Atp6v1d and Atp6v1f and Atp6v1h and Atp6v1e1 and Atp6v1c2 and Atp6v1b1 and Atp6v1a and Atp6v1g3) or (Atp6v1d and Atp6v1h and Atp6v1f and Atp6v1e1 and Atp6v1c2 and Atp6v1b1 and Atp6v1a and Atp6v1g1) or (Atp6v1d and Atp6v1f and Atp6v1c1 and Atp6v1a and Atp6v1e2 and Atp6v1h and Atp6v1g3 and Atp6v1b2) or (Atp6v1d and Atp6v1f and Atp6v1e1 and Atp6v1a and Atp6v1h and Atp6v1g1 and Atp6v1c1 and Atp6v1b2) or (Atp6v1d and Atp6v1h and Atp6v1f and Atp6v1g2 and Atp6v1e1 and Atp6v1b1 and Atp6v1a and Atp6v1c1) or (Atp6v1d and Atp6v1f and Atp6v1g2 and Atp6v1h and Atp6v1e1 and Atp6v1c2 and Atp6v1b1 and Atp6v1a) or (Atp6v1d and Atp6v1f and Atp6v1c1 and Atp6v1a and Atp6v1e2 and Atp6v1h and Atp6v1g1 and Atp6v1b2) or (Atp6v1d and Atp6v1f and Atp6v1b1 and Atp6v1a and Atp6v1e2 and Atp6v1h and Atp6v1g1 and Atp6v1c1) or (Atp6v1d and Atp6v1f and Atp6v1g2 and Atp6v1e2 and Atp6v1h and Atp6v1c1 and Atp6v1a and Atp6v1b2) or (Atp6v1d and Atp6v1h and Atp6v1f and Atp6v1e1 and Atp6v1c2 and Atp6v1g2 and Atp6v1b1 and Atp6v1a) or (Atp6v1d and Atp6v1h and Atp6v1f and Atp6v1e2 and Atp6v1g3 and Atp6v1c1 and Atp6v1a and Atp6v1b2) or (Atp6v1d and Atp6v1f and Atp6v1e1 and Atp6v1b1 and Atp6v1a and Atp6v1h and Atp6v1g3 and Atp6v1c1) or (Atp6v1d and Atp6v1h and Atp6v1f and Atp6v1c1 and Atp6v1a and Atp6v1e2 and Atp6v1g1 and Atp6v1b2) or (Atp6v1d and Atp6v1f and Atp6v1g2 and Atp6v1e1 and Atp6v1c1 and Atp6v1a and Atp6v1h and Atp6v1b2) or (Atp6v1d and Atp6v1f and Atp6v1g1 and Atp6v1h and Atp6v1e1 and Atp6v1c1 and Atp6v1a and Atp6v1b2) or (Atp6v1d and Atp6v1h and Atp6v1f and Atp6v1e1 and Atp6v1c1 and Atp6v1g2 and Atp6v1b1 and Atp6v1a) or (Atp6v1d and Atp6v1f and Atp6v1g3 and Atp6v1b1 and Atp6v1a and Atp6v1e2 and Atp6v1h and Atp6v1c1) or (Atp6v1d and Atp6v1f and Atp6v1g3 and Atp6v1e1 and Atp6v1c2 and Atp6v1a and Atp6v1h and Atp6v1b2) or (Atp6v1d and Atp6v1f and Atp6v1g2 and Atp6v1a and Atp6v1e2 and Atp6v1h and Atp6v1c1 and Atp6v1b2) or (Atp6v1d and Atp6v1f and Atp6v1g2 and Atp6v1c2 and Atp6v1e2 and Atp6v1h and Atp6v1a and Atp6v1b2) or (Atp6v1d and Atp6v1f and Atp6v1h and Atp6v1c1 and Atp6v1b1 and Atp6v1a and Atp6v1e2 and Atp6v1g1) or (Atp6v1d and Atp6v1h and Atp6v1f and Atp6v1e1 and Atp6v1c2 and Atp6v1a and Atp6v1g3 and Atp6v1b2) or (Atp6v1d and Atp6v1h and Atp6v1f and Atp6v1c2 and Atp6v1g2 and Atp6v1b1 and Atp6v1e2 and Atp6v1a) or (Atp6v1d and Atp6v1f and Atp6v1g2 and Atp6v1e1 and Atp6v1a and Atp6v1h and Atp6v1b2 and Atp6v1c1) or (Atp6v1d and Atp6v1f and Atp6v1g2 and Atp6v1c2 and Atp6v1b1 and Atp6v1a and Atp6v1e2 and Atp6v1h) or (Atp6v1d and Atp6v1f and Atp6v1h and Atp6v1e1 and Atp6v1c2 and Atp6v1a and Atp6v1g1 and Atp6v1b2) or (Atp6v1d and Atp6v1f and Atp6v1c2 and Atp6v1g2 and Atp6v1b1 and Atp6v1a and Atp6v1e2 and Atp6v1h) or (Atp6v1d and Atp6v1h and Atp6v1f and Atp6v1c2 and Atp6v1g2 and Atp6v1e2 and Atp6v1a and Atp6v1b2) or (Atp6v1d and Atp6v1f and Atp6v1b1 and Atp6v1e2 and Atp6v1g3 and Atp6v1h and Atp6v1c1 and Atp6v1a) or (Atp6v1d and Atp6v1f and Atp6v1h and Atp6v1e1 and Atp6v1c2 and Atp6v1g2 and Atp6v1a and Atp6v1b2) or (Atp6v1d and Atp6v1f and Atp6v1g2 and Atp6v1e1 and Atp6v1c2 and Atp6v1b1 and Atp6v1a and Atp6v1h) or (Atp6v1d and Atp6v1h and Atp6v1f and Atp6v1e1 and Atp6v1c1 and Atp6v1g2 and Atp6v1a and Atp6v1b2) or (Atp6v1d and Atp6v1f and Atp6v1h and Atp6v1a and Atp6v1e2 and Atp6v1g1 and Atp6v1c1 and Atp6v1b2) or (Atp6v1d and Atp6v1f and Atp6v1g2 and Atp6v1e2 and Atp6v1h and Atp6v1c1 and Atp6v1a and Atp6v1b2) or (Atp6v1d and Atp6v1f and Atp6v1g2 and Atp6v1b1 and Atp6v1e2 and Atp6v1h and Atp6v1a and Atp6v1c1) or (Atp6v1d and Atp6v1f and Atp6v1g2 and Atp6v1b1 and Atp6v1e2 and Atp6v1h and Atp6v1c1 and Atp6v1a) or (Atp6v1d and Atp6v1f and Atp6v1c1 and Atp6v1b1 and Atp6v1a and Atp6v1e2 and Atp6v1h and Atp6v1g3) or (Atp6v1d and Atp6v1f and Atp6v1g2 and Atp6v1e1 and Atp6v1c2 and Atp6v1a and Atp6v1h and Atp6v1b2) or (Atp6v1d and Atp6v1f and Atp6v1h and Atp6v1c1 and Atp6v1a and Atp6v1e2 and Atp6v1g1 and Atp6v1b2) or (Atp6v1d and Atp6v1f and Atp6v1g3 and Atp6v1c2 and Atp6v1e2 and Atp6v1h and Atp6v1a and Atp6v1b2) or (Atp6v1d and Atp6v1f and Atp6v1c1 and Atp6v1b1 and Atp6v1a and Atp6v1e2 and Atp6v1h and Atp6v1g1) or (Atp6v1d and Atp6v1f and Atp6v1e1 and Atp6v1c1 and Atp6v1b1 and Atp6v1a and Atp6v1h and Atp6v1g1) or (Atp6v1d and Atp6v1h and Atp6v1f and Atp6v1g2 and Atp6v1e1 and Atp6v1c2 and Atp6v1b1 and Atp6v1a) or (Atp6v1d and Atp6v1f and Atp6v1c2 and Atp6v1b1 and Atp6v1a and Atp6v1e2 and Atp6v1h and Atp6v1g1) or (Atp6v1d and Atp6v1f and Atp6v1g3 and Atp6v1e1 and Atp6v1c2 and Atp6v1b1 and Atp6v1a and Atp6v1h) or (Atp6v1d and Atp6v1f and Atp6v1g2 and Atp6v1b1 and Atp6v1e1 and Atp6v1a and Atp6v1h and Atp6v1c1) or (Atp6v1d and Atp6v1h and Atp6v1f and Atp6v1e1 and Atp6v1g2 and Atp6v1a and Atp6v1c1 and Atp6v1b2) or (Atp6v1d and Atp6v1h and Atp6v1f and Atp6v1b1 and Atp6v1e2 and Atp6v1g3 and Atp6v1a and Atp6v1c1) or (Atp6v1d and Atp6v1f and Atp6v1g2 and Atp6v1a and Atp6v1e2 and Atp6v1h and Atp6v1c1 and Atp6v1b2) or (Atp6v1d and Atp6v1h and Atp6v1f and Atp6v1c2 and Atp6v1b1 and Atp6v1e2 and Atp6v1g3 and Atp6v1a) or (Atp6v1d and Atp6v1h and Atp6v1f and Atp6v1g3 and Atp6v1b1 and Atp6v1e2 and Atp6v1a and Atp6v1c1) or (Atp6v1d and Atp6v1f and Atp6v1a and Atp6v1e2 and Atp6v1h and Atp6v1g3 and Atp6v1c1 and Atp6v1b2) or (Atp6v1d and Atp6v1f and Atp6v1g2 and Atp6v1c1 and Atp6v1b1 and Atp6v1a and Atp6v1e2 and Atp6v1h) or (Atp6v1d and Atp6v1h and Atp6v1f and Atp6v1e1 and Atp6v1c2 and Atp6v1b1 and Atp6v1a and Atp6v1g3) or (Atp6v1d and Atp6v1h and Atp6v1f and Atp6v1e1 and Atp6v1b1 and Atp6v1a and Atp6v1g1 and Atp6v1c1) or (Atp6v1d and Atp6v1h and Atp6v1f and Atp6v1e1 and Atp6v1a and Atp6v1g3 and Atp6v1c1 and Atp6v1b2) or (Atp6v1d and Atp6v1f and Atp6v1h and Atp6v1e1 and Atp6v1c2 and Atp6v1b1 and Atp6v1a and Atp6v1g1) or (Atp6v1d and Atp6v1f and Atp6v1b1 and Atp6v1a and Atp6v1e2 and Atp6v1h and Atp6v1g3 and Atp6v1c1) or (Atp6v1d and Atp6v1f and Atp6v1c2 and Atp6v1b1 and Atp6v1a and Atp6v1e2 and Atp6v1h and Atp6v1g3) or (Atp6v1d and Atp6v1h and Atp6v1f and Atp6v1g3 and Atp6v1e1 and Atp6v1c1 and Atp6v1b1 and Atp6v1a) or (Atp6v1d and Atp6v1f and Atp6v1g2 and Atp6v1b1 and Atp6v1e1 and Atp6v1c1 and Atp6v1a and Atp6v1h) or (Atp6v1d and Atp6v1h and Atp6v1f and Atp6v1g2 and Atp6v1e1 and Atp6v1c2 and Atp6v1a and Atp6v1b2) or (Atp6v1d and Atp6v1f and Atp6v1b1 and Atp6v1g3 and Atp6v1h and Atp6v1e1 and Atp6v1c1 and Atp6v1a))

11. BiGGRxn76
   hyaluronan [cytosol] <-> hyaluronan [lysosome]
   Genes: Hyal2 or Hyal1 or Hyal3 or Hyal4 or Cemip2 or LOC100759710 or LOC100759996 or LOC100760289 or Cemip or LOC100764094 or LOC100767253 or LOC103158809

12. choline phosphate intracellular transport (CHOLPtl)
   choline phosphate c5h13no4p [cytosol] <-> choline phosphate c5h13no4p [lysosome]

13. CoA transport in lysosome via diffusion (COAtl)
   coenzyme a [cytosol] <-> coenzyme a [lysosome]

14. Intracellular Transport of Cervonic Acid, C22:6 N-3 (CRVNCtl)
   cervonic acid, c22:6 n-3 [lysosome] <-> cervonic acid, c22:6 n-3 [cytosol]

15. chondroitin sulfate A transport, extracellular to lysosome (CSPG_Atly)
   chondroitin sulfate a (galnac4s-glca) proteoglycan [extracellular space] -> chondroitin sulfate a (galnac4s-glca) proteoglycan [lysosome]

16. chondroitin sulfate B transport, extracellular to lysosome (CSPG_Btly)
   chondroitin sulfate b / dermatan sulfate (idoa2s-galnac4s) proteoglycan [extracellular space] -> chondroitin sulfate b / dermatan sulfate (idoa2s-galnac4s) proteoglycan [lysosome]

17. chondroitin sulfate C transport, extracellular to lysosome (CSPG_Ctly)
   chondroitin sulfate c (galnac6s-glca) proteoglycan [extracellular space] -> chondroitin sulfate c (galnac6s-glca) proteoglycan [lysosome]

18. chondroitin sulfate D transport, extracellular to lysosome (CSPG_Dtly)
   chondroitin sulfate d (glcnac6s-glca2s) proteoglycan [extracellular space] -> chondroitin sulfate d (glcnac6s-glca2s) proteoglycan [lysosome]

19. chondroitin sulfate E transport, extracellular to lysosome (CSPG_Etly)
   chondroitin sulfate e (galnac4,6dis-glca) proteoglycan [extracellular space] -> chondroitin sulfate e (galnac4,6dis-glca) proteoglycan [lysosome]

20. DDRxns183
   maltotriose c18h32o16 [lysosome] <-> maltotriose c18h32o16 [extracellular space]

21. dihydrofolate reversible lysosomal transport (DHFtl)
   7,8-dihydrofolate [cytosol] <-> 7,8-dihydrofolate [lysosome]

22. digalside hs intracellular transport (DIGALSIDEtl)
   digalactosylceramide [cytosol] <-> digalactosylceramide [lysosome]

23. L-fucose efflux from lysosome (FUCtly)
   l-fucose [lysosome] -> l-fucose [cytosol]

24. galactose efflux from lysosome (GALtly)
   d-galactose [lysosome] -> d-galactose [cytosol]

25. glucose efflux from lysosome (GLCtly)
   d-glucose [lysosome] -> d-glucose [cytosol]

26. Glutamate transport, lysosomal (GLUt7l)
   l-glutamate(1-) [lysosome] -> l-glutamate(1-) [cytosol]

27. Ganglioside Gm1 Endocytosis (GM1tl)
   ganglioside gm1 [extracellular space] -> ganglioside gm1 [lysosome]

28. guanosine facilated transport from lysosome (GSNtl)
   guanosine [lysosome] <-> guanosine [cytosol]
   Genes: Slc29a3

29. H2O transport, lysosomal (H2Otly)
   h2o [cytosol] <-> h2o [lysosome]

30. heparan sulfate transport, extracellular to lysosome (HSPGtly)
   heparan sulfate proteoglycan [extracellular space] -> heparan sulfate proteoglycan [lysosome]

31. iduronate transport into lysososme (IDOURtly)
   proton [cytosol] + l-iduronate [cytosol] <-> proton [lysosome] + l-iduronate [lysosome]
   Genes: Slc17a5

32. keratan sulfate II (core 2) transport, extracellular to lysosome (KSII_CORE2tly)
   keratan sulfate ii (core 2-linked) [extracellular space] -> keratan sulfate ii (core 2-linked) [lysosome]

33. keratan sulfate II (core 4) transport, extracellular to lysosome (KSII_CORE4tly)
   keratan sulfate ii (core 4-linked) [extracellular space] -> keratan sulfate ii (core 4-linked) [lysosome]

34. keratan sulfate I transport, extracellular to lysosome (KSItly)
   keratan sulfate i [extracellular space] -> keratan sulfate i [lysosome]

35. lactose transport from cytosol to lysosome (via autophagocytosis) (LCTStl)
   lactose [cytosol] -> lactose [lysosome]

36. mannose efflux from lysosome (MANtly)
   d-mannose [lysosome] -> d-mannose [cytosol]

37. n2m2nmasn transport, extracellular to lysosome (N2M2NMASNtly)
   n-acetyl-beta-d-glucosaminyl-1,2-alpha-d-mannosyl-1,3-(n-acetyl-beta-d-glucosaminyl-1,2-alpha-d-mannosyl-1,6)-(n-acetyl-beta-d-glucosaminyl-1,4)-beta-d-mannosyl-1,4-n-acetyl-beta-d-glucosaminyl-r [extracellular space] -> n-acetyl-beta-d-glucosaminyl-1,2-alpha-d-mannosyl-1,3-(n-acetyl-beta-d-glucosaminyl-1,2-alpha-d-mannosyl-1,6)-(n-acetyl-beta-d-glucosaminyl-1,4)-beta-d-mannosyl-1,4-n-acetyl-beta-d-glucosaminyl-r [lysosome]

38. fatty acid intracellular transport (Rtotaltl)
   rtotal c [cytosol] <-> rtotal c [lysosome]

39. s2l2n2m2masn transport, extracellular to lysosome (S2L2N2M2MASNtly)
   de-fuc form of pa6 [extracellular space] -> de-fuc form of pa6 [lysosome]

40. Sulfate transport (lysosome) (SO4tl)
   sulfate [lysosome] <-> sulfate [cytosol]

41. sphingosine intracellular transport (SPHINGStl)
   sphingosine cytosol [cytosol] <-> sphingosine cytosol [lysosome]

42. sphingomyelin intracellular transport (SPHMYLNtl)
   sphingomyelin betaine [cytosol] <-> sphingomyelin betaine [lysosome]

43. SameRxns055
   alpha-Cehc [lysosome] <-> alpha-Cehc [extracellular space]

44. SameRxns057
   gama-carboxyethyl-hydroxychroman [lysosome] <-> gama-carboxyethyl-hydroxychroman [extracellular space]

45. SameRxns059
   alpha-cehc-glucuronide [lysosome] <-> alpha-cehc-glucuronide [extracellular space]

46. SameRxns061
   gama-cehc-glucuronide [lysosome] <-> gama-cehc-glucuronide [extracellular space]

47. SameRxns112
   amp c10h12n5o7p [lysosome] <-> amp c10h12n5o7p [cytosol]

48. SameRxns113
   deoxyguanosine [lysosome] <-> deoxyguanosine [cytosol]

49. SameRxns114
   DGMP [lysosome] <-> dgmp c10h12n5o7p [cytosol]

50. SameRxns115
   gmp c10h12n5o8p [lysosome] <-> gmp c10h12n5o8p [cytosol]

51. SameRxns116
   2-deoxyadenosine [lysosome] <-> deoxyadenosine [cytosol]

52. SameRxns119
   ump c9h11n2o9p [lysosome] <-> ump c9h11n2o9p [cytosol]

53. SameRxns120
   2'-deoxycytidine [lysosome] <-> deoxycytidine [cytosol]

54. SameRxns121
   dtmp c10h13n2o8p [lysosome] <-> dtmp c10h13n2o8p [cytosol]

55. 5,6,7,8-Tetrahydrofolate transport, diffusion, lysosomal (THFtl)
   5,6,7,8-tetrahydrofolate [cytosol] <-> 5,6,7,8-tetrahydrofolate [lysosome]

56. thymidine facilated transport from lysosome (THYMDtl)
   thymidine c10h14n2o5 [lysosome] <-> thymidine c10h14n2o5 [cytosol]
   Genes: Slc29a3

57. Intracellular Transport of Timnodonic Acid (TMNDNCtl)
   5,8,11,14,17-eicosapentenoic acid [lysosome] <-> 5,8,11,14,17-eicosapentenoic acid [cytosol]

58. Uridine facilated transport from lysosome (Uritl)
   uridine [lysosome] <-> uridine [cytosol]
   Genes: Slc29a3

59. Intracellular Transport of 1-Gamma-Linolenoyl-Cholesterol, Cholesterol-Ester (18:3, Delta 6, 9, 12) (XOLEST183tl)
   1-gamma-linolenoyl-cholesterol, cholesterol-ester (18:3, delta 6, 9, 12) [cytosol] <-> 1-gamma-linolenoyl-cholesterol, cholesterol-ester (18:3, delta 6, 9, 12) [lysosome]

60. Intracellular Transport of 1-Timnodnoyl-Cholesterol, Cholesterol-Ester (20:5, Delta 5, 8, 11, 14, 17) (XOLEST205tl)
   1-timnodnoyl-cholesterol, cholesterol-ester (20:5, delta 5,8,11,14,17) [cytosol] <-> 1-timnodnoyl-cholesterol, cholesterol-ester (20:5, delta 5,8,11,14,17) [lysosome]

61. Intracellular Transport of Cholesteryl Docosahexanoate, Cholesterol-Ester (22:6, Delta 4, 7, 10, 13, 16, 19) (XOLEST226tl)
   cholesteryl docosahexanoate, cholesterol-ester (22:6, delta 4,7,10,13,16,19) [cytosol] <-> cholesteryl docosahexanoate, cholesterol-ester (22:6, delta 4,7,10,13,16,19) [lysosome]

62. Facilitated diffusion (r1150)
   phosphate [lysosome] -> phosphate [cytosol]

63. Vesicular transport (r1298)
   gamma-linolenic acid [lysosome] -> gamma-linolenic acid [endoplasmic reticulum]

64. Xylose efflux from lysosome (XYLtly)
   aldehydo-d-xylose [lysosome] -> aldehydo-d-xylose [cytosol]

65. dCMP transport to lysosol (dCMPtl)
   dcmp c9h12n3o7p [cytosol] <-> DCMP [lysosome]

66. Transport of Dephospho Coenzyme A via Diffusion, Lysosomal (DPCOAtl)
   dephospho coenzyme a [lysosome] <-> dephospho-coa [cytosol]

67. HMR_8491
   damp c10h12n5o6p [cytosol] <-> damp(2-) [lysosome]

68. Transport of Gd1B (GD1Btl)
   gd1b [cytosol] <-> gd1b [lysosome]

69. Adenosine 3', 5'-Bisphosphate Lysosome Transport (PAPtl)
   adenosine 3',5'-bismonophosphate [lysosome] -> adenosine 3',5'-bismonophosphate [cytosol]

Genes: Slc17a5, Slc29a3, Atp6v0a4, Atp6v0b, Atp6v0c, Atp6v0e1, Atp6v0d2, Atp6v0d1, Atp6v0a1, Tcirg1, Atp6v0a2, Atp6v1d, Atp6v1f, Atp6v1e1, Atp6v1c2, Atp6v1a, Atp6v1h, Atp6v1g1, Atp6v1b2, Atp6v1g3, Atp6v1b1, Atp6v1e2, Atp6v1g2, Atp6v1c1, Hyal2, Hyal1, Hyal3, Hyal4, Cemip2, LOC100759710, LOC100759996, LOC100760289, Cemip, LOC100764094, LOC100767253, LOC103158809